Dioxin degradation in Desulforudis audaxviator (strain MP104C)
Subsystem of Path2Models BMID000000141655, a genome-scale metabolic model of Desulforudis audaxviator (strain MP104C). It holds 1 reaction and 1 gene.
The model assigns no subsystems; reactions are grouped by the KEGG pathway of their KEGG reaction, so a group may be only a fragment of its pathway. Arrows are two-way because the pipeline did not curate directions.

1. acetaldehyde:NAD+ oxidoreductase (CoA-acetylating), EC 1.2.1.10
   H(+) + NADH(2-) + acetyl-CoA(4-) ⇌ CoA + acetaldehyde + NAD(+)  (intracellular)
   Genes: Daud_2043